One subsystem of 1262761.0 (lanl/friendlyNets), a genome-scale metabolic model of Butyrivibrio sp. CAG:318: 9 reactions and 7 genes.
The model file names no subsystems; reactions are grouped by the subsystem or pathway that their identifiers have in BiGG, VMH, KEGG or MetaCyc, so a group may be only a fragment of its pathway.

1. 5-methyltetrahydrofolate:NADP+ oxidoreductase, EC 1.5.1.20
   5-Methyltetrahydrofolate + NADP ⇌ 5-10-Methylenetetrahydrofolate + NADPH + H+  (cytosol)
   Genes: CDC35716.1

2. 5,10-methylenetetrahydrofolate:NADP+ oxidoreductase, EC 1.5.1.5
   NADP + 5-10-Methylenetetrahydrofolate ⇌ 5-10-Methenyltetrahydrofolate + NADPH  (cytosol)
   Genes: CDC36064.1

3. 5,10-Methenyltetrahydrofolate 5-hydrolase(decyclizing), EC 3.5.4.9
   H2O + 5-10-Methenyltetrahydrofolate ⇌ H+ + 10-Formyltetrahydrofolate  (cytosol)
   Genes: CDC36064.1

4. rxn03005, EC 2.1.2.2
   N-Formyl-GAR + 2 H+ + Tetrahydrofolate ⇌ GAR + H2O + 5-10-Methenyltetrahydrofolate  (cytosol)
   Genes: CDC36433.1

5. S-Aminomethyldihydrolipoylprotein:(6S)-tetrahydrofolate aminomethyltransferase (ammonia-forming), EC 2.1.2.10
   H2O + 5-10-Methenyltetrahydrofolate ⇌ H+ + 5-Formyltetrahydrofolate  (cytosol)
   Genes: CDC38897.1

6. 5-Formyltetrahydrofolate cyclo-ligase (ADP-forming), EC 6.3.3.2
   5-Formyltetrahydrofolate + ATP → ADP + Phosphate + 5-10-Methenyltetrahydrofolate  (cytosol)
   Genes: CDC39499.1

7. Formate:tetrahydrofolate ligase (ADP-forming), EC 6.3.4.3
   ATP + Formate + Tetrahydrofolate → ADP + Phosphate + 10-Formyltetrahydrofolate  (cytosol)
   Genes: CDC36068.1

8. 5,6,7,8-Tetrahydrofolate:NADP+ oxidoreductase, EC 1.5.1.3
   NADP + Tetrahydrofolate ⇌ NADPH + H+ + Dihydrofolate  (cytosol)
   Genes: CDC38739.1

9. Dihydrofolate:NADP+ oxidoreductase, EC 1.5.1.3
   Dihydrofolate + NADP ⇌ Folate + NADPH + H+  (cytosol)
   Genes: CDC38739.1

Subsystem: One carbon pool by folate